One subsystem of 177416.18 (emmamglass/PATHGENN), a genome-scale metabolic model of Francisella tularensis subsp. tularensis SCHU S4: 15 reactions and 15 genes.
The model file names no subsystems; reactions are grouped by the subsystem or pathway that their identifiers have in BiGG, VMH, KEGG or MetaCyc, so a group may be only a fragment of its pathway.
Identifiers like ftm:FTM_0420 are KEGG genes, often of other species, which seem to stand in for this genome's matching genes.

1. (R)-2-hydroxyacid:NAD+ oxidoreductase, EC 1.1.1.272, 1.1.1.337
   (2R)-3-Sulfolactate + NAD ⇌ NADH + H+ + 3-Sulfopyruvate  (cytosol)
   Genes: ftu:FTT_0535c

2. L-Cysteate:2-oxoglutarate aminotransferase, EC 2.6.1.1
   L-Cysteate + 2-Oxoglutarate ⇌ 3-Sulfopyruvate + L-Glutamate  (cytosol)
   Genes: ftu:FTT_0884c or ftu:FTT_1165c

3. 3-Sulfino-L-Alanine:2-Oxoglutarate Aminotransferase, EC 2.6.1.1
   3-Sulfinoalanine + 2-Oxoglutarate ⇌ 3-Sulfinopyruvate + L-Glutamate  (cytosol)
   Genes: ftu:FTT_0884c or ftu:FTT_1165c

4. CGT, EC 2.6.1.1, 2.6.1.3
   Mercaptopyruvate + L-Glutamate ⇌ 2-Oxoglutarate + L-Cysteine  (cytosol)
   Genes: ftu:FTT_0884c or ftu:FTT_1165c

5. 3-Sulfino-L-alanine 4-carboxy-lyase, EC 4.1.1.12
   3-Sulfinoalanine + H+ ⇌ Sulfur dioxide + L-Alanine  (cytosol)
   Genes: ftm:FTM_0420 or ftq:RO31_0955

6. Methionine Adenosyltransferase, EC 2.5.1.6
   H2O + ATP + L-Methionine → Phosphate + PPi + S-Adenosyl-L-methionine + H+  (cytosol)
   Genes: ftu:FTT_0149c

7. DNA (cytosine-5-)-methyltransferase, EC 2.1.1.37
   DNA cytosine + S-Adenosyl-L-methionine ⇌ DNA 5-methylcytosine + S-Adenosyl-homocysteine + H+  (cytosol)
   Genes: cprv:CYPRO_0581 or fto:X557_09555 or ank:AnaeK_3948

8. S-Adenosyl-L-homocysteine homocysteinylribohydrolase, EC 3.2.2.9
   H2O + S-Adenosyl-homocysteine ⇌ S-Ribosylhomocysteine + Adenine  (cytosol)
   Genes: ftu:FTT_0397

9. S-Methyl-5'-Thioadenosine:Phosphate S-Methyl-5-Thio-Alpha-D-Ribosyl-Transferase, EC 2.4.2.28
   methylthioribose-1-phosphate + Adenine → Phosphate + 5-Methylthioadenosine  (cytosol)
   Genes: bex:A11Q_868

10. Putrescine Aminopropyltransferase, EC 2.5.1.16
   S-Adenosylmethioninamine + Putrescine ⇌ 5-Methylthioadenosine + Spermidine + H+  (cytosol)
   Genes: ftu:FTT_0431

11. S-Adenosylmethioninamine:Spermidine 3-Aminopropyltransferase, EC 2.5.1.16, 2.5.1.22
   Spermine + H+ + 5-Methylthioadenosine ⇌ Spermidine + S-Adenosylmethioninamine  (cytosol)
   Genes: ftu:FTT_0431

12. 5'-methylthioadenosine nucleosidase, EC 3.2.2.16, 3.2.2.9
   H2O + 5-Methylthioadenosine ⇌ 5-Methylthio-D-ribose + Adenine  (cytosol)
   Genes: ftu:FTT_0397

13. Adenosylmethionine Decarboxylase, EC 4.1.1.50
   S-Adenosyl-L-methionine + H+ → CO2 + S-Adenosylmethioninamine  (cytosol)
   Genes: ftq:RO31_0485

14. 3-Mercaptopyruvate:cyanide sulfurtransferase, EC 2.8.1.2
   Sulfite + Mercaptopyruvate ⇌ Pyruvate + H2S2O3  (cytosol)
   Genes: ftu:FTT_1748

15. L-Serine hydro-lyase (deaminating), EC 4.3.1.17
   L-Serine ⇌ Dehydroalanine + H2O  (cytosol)
   Genes: ftu:FTT_0577

Subsystem: Cysteine and methionine metabolism